Flagellar assembly - Alteromonas sp. D210916BOD_24
KEGG pathway altd02040
Organism: Alteromonas sp. D210916BOD_24 (Prokaryotes > Bacteria > other Gammaproteobacteria > Alteromonas)
Derived from the reference map by orthology, which does not show that the pathway is active here.
Only part of this genome's gene assignments is listed here.
Class: Cellular Processes > Cell motility

Genes:
- flgB (D210916_23230): flagellar basal-body rod protein FlgB [K02387]
- flgC (D210916_23220): flagellar basal-body rod protein FlgC [K02388]
- flgG (D210916_23180): flagellar basal-body rod protein FlgG [K02392]
- flgH_1 (D210916_01370): flagellar L-ring protein FlgH [K02393]
- flgH_2 (D210916_23170): flagellar L-ring protein FlgH [K02393]
- flgJ (D210916_23150): flagellar assembly peptidoglycan hydrolase FlgJ [K02395]
- flgM (D210916_23270): negative regulator of flagellin synthesis FlgM [K02398]
- flhA (D210916_22600): flagellar biosynthesis protein FlhA [K02400]
- flhB (D210916_22700): flagellar biosynthesis protein FlhB [K02401]
- D210916_22880: flagellin [K02406]
- flaB_1 (D210916_23050): flagellin [K02406]
- flaA_1 (D210916_23060): flagellin [K02406]
- flaB_2 (D210916_23070): flagellin [K02406]
- flaB_3 (D210916_23080): flagellin [K02406]
- flaA_2 (D210916_23100): flagellin [K02406]
- fliD (D210916_23030): flagellar hook-associated protein 2 [K02407]
- fliE (D210916_22840): flagellar hook-basal body complex protein FliE [K02408]
- fliF (D210916_22830): flagellar M-ring protein FliF [K02409]
- fliI (D210916_22800): flagellum-specific ATP synthase [K02412; EC 7.4.2.8]
- fliM (D210916_22760): flagellar motor switch protein FliM [K02416]
- fliP (D210916_22730): flagellar biosynthesis protein FliP [K02419]
- fliQ (D210916_22720): flagellar biosynthesis protein FliQ [K02420]
- pomA (D210916_09400): chemotaxis protein MotA [K02556]
- rpoD (D210916_03470): RNA polymerase primary sigma factor [K03086]
